One subsystem of Lreu_LR4 (Lactobacillus_reuteri_MM41A_GEM), a genome-scale metabolic model of Limosilactobacillus reuteri: 4 reactions and 7 genes.
The model file names no subsystems; reactions are grouped by the subsystem or pathway that their identifiers have in BiGG, VMH, KEGG or MetaCyc, so a group may be only a fragment of its pathway.

1. Allantoinase, EC 3.5.2.5
   Allantoin + H2O → Allantoate + H+  (cytosol)
   Genes: DKZ21_06410

2. Carbamate kinase, EC 2.7.2.2
   ATP + CO2 + Ammonium ⇌ ADP + Carbamoyl phosphate + 2 H+  (cytosol)
   Genes: LLMG_RS11580_missing or DKZ21_09820

3. nitrate reductase NADH
   H+ [cytosol] + NADH [cytosol] + Nitrate [default] → H2O [cytosol] + NAD+ [cytosol] + Nitrite [default]
   Genes: DKZ21_08185 and DKZ21_08190 and DKZ21_08195 and DKZ21_08200

4. nitrate reductase NADPH
   H+ [cytosol] + NADPH [cytosol] + Nitrate [default] → H2O [cytosol] + NADP+ [cytosol] + Nitrite [default]
   Genes: DKZ21_08185 and DKZ21_08190 and DKZ21_08195 and DKZ21_08200

Genes: DKZ21_06410, LLMG_RS11580_missing, DKZ21_09820, DKZ21_08185, DKZ21_08190, DKZ21_08195, DKZ21_08200

Subsystem: Nitrogen metabolism